One subsystem of Path2Models BMID000000140343, a genome-scale metabolic model of Haemophilus influenzae (strain PittGG): 25 reactions and 21 genes.
The model assigns no subsystems; reactions are grouped by the KEGG pathway of their KEGG reaction, so a group may be only a fragment of its pathway. Arrows are two-way because the pipeline did not curate directions.

- (6R)-5,10-methylenetetrahydrofolate + dUMP <=> dTMP + dihydrofolate(2-) in the intracellular. 5,10-Methylenetetrahydrofolate:dUMP C-methyltransferase (EC 2.1.1.45), encoded by CGSHiGG_08085 or MetaCyc_GJA4_1418_MONOMER.
- H(+) + NADH(2-) + dihydrofolate(2-) <=> (6S)-5,6,7,8-tetrahydrofolate + NAD(+) in the intracellular. 5,6,7,8-tetrahydrofolate:NAD+ oxidoreductase (EC 1.5.1.3), encoded by CGSHiGG_08055.
- H(+) + NADH(2-) + folate <=> dihydrofolate(2-) + NAD(+) in the intracellular. dihydrofolate:NAD+ oxidoreductase (EC 1.5.1.3), encoded by CGSHiGG_08055.
- H(+) + dihydrofolate(2-) + NADPH <=> NADP(+) + (6S)-5,6,7,8-tetrahydrofolate in the intracellular. 5,6,7,8-tetrahydrofolate:NADP+ oxidoreductase (EC 1.5.1.3), encoded by CGSHiGG_08055 or MetaCyc_GJA4_1414_MONOMER.
- H(+) + NADPH + folate <=> dihydrofolate(2-) + NADP(+) in the intracellular. dihydrofolate:NADP+ oxidoreductase (EC 1.5.1.3), encoded by CGSHiGG_08055.
- H(+) + (6R)-5,10-methylenetetrahydrofolate + NADPH <=> 5-methyltetrahydrofolate(2-) + NADP(+) in the intracellular. 5-methyltetrahydrofolate:NADP+ oxidoreductase (EC 1.5.1.20, 1.7.99.5), encoded by CGSHiGG_01105.
- H(+) + NADH(2-) + (6R)-5,10-methylenetetrahydrofolate <=> 5-methyltetrahydrofolate(2-) + NAD(+) in the intracellular. 5-methyltetrahydrofolate:NAD+ oxidoreductase (EC 1.5.1.20), encoded by CGSHiGG_01105 or MetaCyc_GJA4_192_MONOMER.
- L-methionine zwitterion + (6S)-5,6,7,8-tetrahydrofolate <=> homocysteine zwitterion + 5-methyltetrahydrofolate(2-) in the intracellular. 5-Methyltetrahydrofolate:L-homocysteine S-methyltransferase (EC 2.1.1.13, 2.1.1.14), encoded by CGSHiGG_02260 or MetaCyc_GJA4_1544_MONOMER.
- 2 H(+) + 2 reduced ferredoxin + (6R)-5,10-methylenetetrahydrofolate <=> 2 oxidized ferredoxin + 5-methyltetrahydrofolate(2-) in the intracellular. 5-methyltetrahydrofolate:ferredoxin oxidoreductase (EC 1.5.7.1), encoded by CGSHiGG_01105.
- H(+) + 5-methyltetrahydrofolate(2-) + dimethyl sulfide <=> trimethylsulfonium + (6S)-5,6,7,8-tetrahydrofolate in the intracellular. Trimethylsulfonium:tetrahydrofolate N-methyltransferase (EC 2.1.1.19), no gene assigned.
- H(+) + N(2)-formyl-N(1)-(5-phospho-D-ribosyl)glycinamide(2-) + (6S)-5,6,7,8-tetrahydrofolate <=> 10-formyltetrahydrofolate(2-) + N(1)-(5-phospho-D-ribosyl)glycinamide(1-) in the intracellular. 10-Formyltetrahydrofolate:5'-phosphoribosylglycinamide formyltransferase (EC 2.1.2.2), encoded by CGSHiGG_01010 or CGSHiGG_07985 or MetaCyc_GJA4_173_MONOMER.
- 10-formyltetrahydrofolate(2-) + 5-amino-1-(5-phospho-D-ribosyl)imidazole-4-carboxamide(2-) <=> 5-formamido-1-(5-phospho-D-ribosyl)imidazole-4-carboxamide(2-) + (6S)-5,6,7,8-tetrahydrofolate in the intracellular. 10-Formyltetrahydrofolate:5'-phosphoribosyl-5-amino-4-imidazolecarboxamide formyltransferase (EC 2.1.2.3), encoded by CGSHiGG_07985 or CGSHiGG_01010 or MetaCyc_GJA4_1403_MONOMER.
- (6R)-5,10-methylenetetrahydrofolate + H2O + glycine <=> L-serine + (6S)-5,6,7,8-tetrahydrofolate in the intracellular. 5,10-Methylenetetrahydrofolate:glycine hydroxymethyltransferase (EC 2.1.2.1), encoded by CGSHiGG_07995 or MetaCyc_GJA4_1405_MONOMER.
- H2O + 10-formyltetrahydrofolate(2-) <=> H(+) + formate + (6S)-5,6,7,8-tetrahydrofolate in the intracellular. 10-Formyltetrahydrofolate amidohydrolase (EC 3.5.1.10), encoded by CGSHiGG_10175 or MetaCyc_GJA4_1760_MONOMER or MetaCyc_GJA4_1762_MONOMER.
- ATP + formate + (6S)-5,6,7,8-tetrahydrofolate <=> 10-formyltetrahydrofolate(2-) + ADP + phosphate in the intracellular. Formate:tetrahydrofolate ligase (ADP-forming) (EC 3.5.4.9, 6.3.4.3), encoded by CGSHiGG_01010 or CGSHiGG_07985 or MetaCyc_GJA4_1225_MONOMER.
- H2O + (6R)-5,10-methenyltetrahydrofolate <=> H(+) + 10-formyltetrahydrofolate(2-) in the intracellular. 5,10-Methenyltetrahydrofolate 5-hydrolase (decyclizing) (EC 3.5.4.9, 6.3.4.3), encoded by CGSHiGG_06985 or MetaCyc_GJA4_1225_MONOMER.
- (6S)-5,6,7,8-tetrahydrofolate + N-formylmethionyl-tRNA(fMet) <=> 10-formyltetrahydrofolate(2-) + Met-tRNA(Met) in the intracellular. 10-Formyltetrahydrofolate:L-methionyl-tRNA N-formyltransferase (EC 2.1.2.9), encoded by CGSHiGG_06230.
- H2O + N(1)-(5-phospho-D-ribosyl)glycinamide(1-) + (6R)-5,10-methenyltetrahydrofolate <=> 2 H(+) + N(2)-formyl-N(1)-(5-phospho-D-ribosyl)glycinamide(2-) + (6S)-5,6,7,8-tetrahydrofolate in the intracellular. R04326 (EC 2.1.2.2), encoded by CGSHiGG_01010.
- 2 H(+) + 2 NADH(2-) + folate <=> (6S)-5,6,7,8-tetrahydrofolate + 2 NAD(+) in the intracellular. 5,6,7,8-tetrahydrofolate:NAD+ oxidoreductase (EC 1.5.1.3), encoded by CGSHiGG_08055.
- (6R)-5,10-methylenetetrahydrofolate + NAD(+) <=> NADH(2-) + (6R)-5,10-methenyltetrahydrofolate in the intracellular. 5,10-methylenetetrahydrofolate:NAD+ oxidoreductase (EC 1.5.1.15, 1.5.1.5), encoded by CGSHiGG_06985 or MetaCyc_GJA4_1225_MONOMER.
- (6R)-5,10-methylenetetrahydrofolate + NADP(+) <=> (6R)-5,10-methenyltetrahydrofolate + NADPH in the intracellular. 5,10-methylenetetrahydrofolate:NADP+ oxidoreductase (EC 1.5.1.5), encoded by CGSHiGG_06985 or MetaCyc_GJA4_1225_MONOMER.
- H(+) + ATP + 5-Formyltetrahydrofolate <=> H(+) + (6R)-5,10-methenyltetrahydrofolate + ADP + phosphate in the intracellular. 5-Formyltetrahydrofolate cyclo-ligase (ADP-forming) (EC 6.3.3.2), encoded by CGSHiGG_07810.
- 2 H(+) + 2 NADPH + folate <=> 2 NADP(+) + (6S)-5,6,7,8-tetrahydrofolate in the intracellular. 5,6,7,8-tetrahydrofolate:NADP+ oxidoreductase (EC 1.5.1.3), encoded by CGSHiGG_08055.
- D-alanine zwitterion + (6R)-5,10-methylenetetrahydrofolate + H2O <=> 2-methylserine zwitterion + (6S)-5,6,7,8-tetrahydrofolate in the intracellular. 5,10-Methylenetetrahydrofolate:D-alanine 2-hydroxymethyltransferase (EC 2.1.2.7), encoded by CGSHiGG_07995.
- NH4(+) + dihydrolipoylprotein + (6R)-5,10-methylenetetrahydrofolate <=> (6S)-5,6,7,8-tetrahydrofolate + S(8)-aminomethyldihydrolipoylprotein in the intracellular. S-aminomethyldihydrolipoylprotein:(6S)-tetrahydrofolate aminomethyltransferase (ammonia-forming) (EC 2.1.2.10), encoded by CGSHiGG_07995.

Genes: CGSHiGG_01010, CGSHiGG_07985, MetaCyc_GJA4_173_MONOMER, MetaCyc_GJA4_1403_MONOMER, CGSHiGG_08085, MetaCyc_GJA4_1418_MONOMER, CGSHiGG_07995, MetaCyc_GJA4_1405_MONOMER, CGSHiGG_10175, MetaCyc_GJA4_1760_MONOMER, MetaCyc_GJA4_1762_MONOMER, CGSHiGG_08055, MetaCyc_GJA4_1414_MONOMER, CGSHiGG_01105, MetaCyc_GJA4_192_MONOMER, CGSHiGG_06985, MetaCyc_GJA4_1225_MONOMER, CGSHiGG_07810, CGSHiGG_06230, CGSHiGG_02260, MetaCyc_GJA4_1544_MONOMER

Subsystem: One carbon pool by folate